Drug metabolism in Clostridium sp SS2 1
Subsystem of AGORA2 Clostridium sp SS2 1, a genome-scale metabolic model of Clostridium sp SS2 1, version 2.01. It holds 5 reactions and 3 genes.

1. Dihydrouracil Dehydrogenase (NADP) (5,6-dihydro-fluorouracil)
   5,6-Dihydro-5-fluorouracil + NADP+ <=> 5-Fluorouracil + H+ + NADPH  (cytosol)
   Genes: 411484.7.2595_36.peg

2. Chloramphenicol Microbiota nitroreduction
   Chloramphenicol + H+ + NADPH <=> H2O + NADP+ + Nitrosochloramphenicol  (cytosol)
   Genes: 411484.7.1672.peg

3. Clonazepam Microbiota nitroreduction
   Clonazepam + 3 H+ + 3 NADPH <=> 7-Aminoclonazepam + 2 H2O + 3 NADP+  (cytosol)
   Genes: 411484.7.1672.peg

4. Cytidine Deaminase (Gemcitabine)
   Gemcitabine + H2O + H+ => 2,2-Difluorodeoxyuridine + Ammonium  (cytosol)
   Genes: 411484.7.632.peg

5. Nitrazepam Microbiota nitroreduction
   3 H+ + 3 NADPH + Nitrazepam, Benzalin, Neozepam <=> 7-Amino Nitrozepam + 2 H2O + 3 NADP+  (cytosol)
   Genes: 411484.7.1672.peg